479437.5 (emmamglass/PATHGENN): Pentose phosphate pathway
Organism: Eggerthella lenta DSM 2243
17 reactions and 18 genes.
The model file names no subsystems; reactions are grouped by the subsystem or pathway that their identifiers have in BiGG, VMH, KEGG or MetaCyc, so a group may be only a fragment of its pathway.
The model names genes by KEGG entries, such as ele:Elen_2922. These are probably homologs, not this organism's own genes.

reaction | equation | compartment | EC | gene rule | PMID
rxn14108_c: glyceraldehyde ferredoxin oxidoreductase | D-Glyceraldehyde + Oxidizedferredoxin + H2O ⇌ Glycerate + Reducedferredoxin + 3 H+ | cytosol | 1.2.7.5 | ele:Elen_2922 or ele:Elen_2089 | -
rxn27876_c: ATP:(R)-glycerate 2-phosphotransferase | ATP + Glycerate ⇌ ADP + H+ + 2-Phospho-D-glycerate | cytosol | 2.7.1.-, 2.7.1.165, 2.7.1.31 | caer:CSV91_07250 | -
rxn19018_c: 6-Phosphogluconolactonase | 6-phospho-D-glucono-1-5-lactone + H2O ⇌ H+ + 6-Phospho-D-gluconate | cytosol | 3.1.1.31 | ele:Elen_2379 | -
rxn38009_c: Phosphogluconate Dehydrogenase (Decarboxylating) | 6-Phospho-D-gluconate + NADP ⇌ NADPH + CO2 + D-Ribulose5-phosphate | cytosol | 1.1.1.351, 1.1.1.44 | mkr:MKOR_00050 or snu:SPNA45_01674 | -
rxn38284_c: 5-phosphoribose isomerase | ribose-5-phosphate ⇌ D-Ribulose5-phosphate | cytosol | 5.3.1.6 | ele:Elen_1034 | -
rxn28146_c: Erythrose-4-Phosphate Epimerase | D-Ribulose5-phosphate ⇌ D-Xylulose5-phosphate | cytosol | 5.1.3.1 | ele:Elen_1346 | -
rxn34273_c: Transketolase | D-Xylulose5-phosphate + alpha-D-Ribose 5-phosphate ⇌ Glyceraldehyde3-phosphate + Sedoheptulose7-phosphate | cytosol | 2.2.1.1 | ele:Elen_1998 or ele:Elen_1997 | -
rxn33318_c: Transaldolase | Sedoheptulose7-phosphate + Glyceraldehyde3-phosphate ⇌ D-fructose-6-phosphate + D-Erythrose4-phosphate | cytosol | 2.2.1.2 | ele:Elen_1087 | -
rxn27536_c: D-Fructose 6-phosphate:D-glyceraldehyde-3-phosphate glycolaldehyde transferase | D-Xylulose5-phosphate + D-Erythrose4-phosphate ⇌ Glyceraldehyde3-phosphate + 6-O-phosphonato-beta-D-fructofuranose | cytosol | 2.2.1.1 | ele:Elen_1998 or ele:Elen_1997 | -
rxn00784_c: 2-Deoxy-D-Ribose-5-Phosphate Acetaldehyde-Lyase (D-Glyceraldehyde-3-Phosphate-Forming) | deoxyribose-5-phosphate ⇌ Acetaldehyde + Glyceraldehyde3-phosphate | cytosol | 4.1.2.4 | tid:Thein_0176 | -
rxn01109_c: beta-D-Glucose:NADP+ 1-oxoreductase | beta-D-Glucose + NADP ⇌ Gluconolactone + NADPH + H+ | cytosol | 1.1.1.119, 1.1.1.47 | ele:Elen_0360 or blh:BaLi_c26510 | -
rxn01108_c: beta-D-Glucose:NAD+ 1-oxoreductase | NAD + beta-D-Glucose ⇌ NADH + H+ + Gluconolactone | cytosol | 1.1.1.118, 1.1.1.47 | ele:Elen_0360 or blh:BaLi_c26510 | -
rxn34262_c: Phosphoglucomutase | Ribose 1-phosphate ⇌ alpha-D-Ribose 5-phosphate | cytosol | 5.4.2.2, 5.4.2.7 | glo:Glov_1605 or salx:SALLE_v1c03860 | -
rxn33469_c: Ribokinase | D-Ribose + ATP ⇌ ADP + H+ + ribose-5-phosphate | cytosol | 2.7.1.15 | pseh:XF36_05340 | -
rxn38273_c: 5-phosphoribose pyrophosphorylase | ATP + ribose-5-phosphate ⇌ AMP + H+ + PRPP | cytosol | 2.7.6.1 | ele:Elen_2761 | -
rxn01986_c: 2-Deoxy-D-ribose 1-phosphate 1,5-phosphomutase | deoxyribose-1-phosphate ⇌ deoxyribose-5-phosphate | cytosol | 5.4.2.7 | - | -
rxn01987_c: Deoxyribokinase | ADP + H+ + deoxyribose-5-phosphate ⇌ Thyminose + ATP | cytosol | 2.7.1.15 | pseh:XF36_05340 | -